ansatrienin biosynthesis in an organism or community that the file does not name
Subsystem of agita_genomic (mishakula-group/Dechloromonas_agitata_GSM), a genome-scale metabolic model of an organism or community that the file does not name. It holds 6 reactions and 1 gene.

1. alanine racemase (ALAR), EC 5.1.1.10, 5.1.1.1
   L-Alanine-c0 <=> D-Alanine-c0  (cytosol)
   Genes: NZ_KI912532_1_2564372_2565454
   KEGG R00401; MetaNetX MNXR95693

2. glutamine racemase (rxn00417_c0), EC 5.1.1.10, 5.1.1.1
   L-Glutamine-c0 <=> D-Glutamine  (cytosol)
   Genes: NZ_KI912532_1_2564372_2565454
   KEGG R00579; MetaNetX MNXR106589

3. serine racemase (SERR), EC 5.1.1.10, 5.1.1.1
   L-Serine-c0 <=> D-Serine-c0  (cytosol)
   Genes: NZ_KI912532_1_2564372_2565454
   KEGG R00589; MetaNetX MNXR104348

4. ornithine racemase (rxn00472_c0), EC 5.1.1.10, 5.1.1.1
   Ornithine-c0 <=> D-Ornithine-c0  (cytosol)
   Genes: NZ_KI912532_1_2564372_2565454
   KEGG R00672; MetaNetX MNXR106636

5. 2-Amino-3-mercaptopropionic acid racemase (rxn00652_c0), EC 5.1.1.10, 5.1.1.1
   L-Cysteine-c0 <=> D-Cysteine-c0  (cytosol)
   Genes: NZ_KI912532_1_2564372_2565454
   KEGG R00903; MetaNetX MNXR106740

6. amino-acid racemase (rxn05955_c0), EC 5.1.1.10, 5.1.1.1
   L-Amino acid <=> D-Amino acid  (cytosol)
   Genes: NZ_KI912532_1_2564372_2565454
   KEGG R01265; MetaNetX MNXR106895